GCA_000020225.1 (dienerlab/2026_strain_course): phosphate acquisition
Organism: an organism or community that the file does not name
3 reactions.

1. Glycerone phosphate phosphohydrolase (alkaline optimum), EC 3.1.3.1
   H2O + Glycerone-phosphate -> Phosphate + Glycerone  (cytosol)

2. thiamin monophosphate phosphohydrolase, EC 3.1.3.1
   H2O + Thiamine phosphate -> Phosphate + Thiamin  (cytosol)

3. 4-Nitrophenyl phosphate phosphohydrolase, EC 3.1.3.1
   H2O + 4-Nitrophenyl phosphate -> Phosphate + PNP  (cytosol)